Path2Models BMID000000142753: Phenylalanine, tyrosine and tryptophan biosynthesis
Organism: Bdellovibrio exovorus JSS
12 reactions and 7 genes.
The model assigns no subsystems; reactions are grouped by the KEGG pathway of their KEGG reaction, so a group may be only a fragment of its pathway. Arrows are two-way because the pipeline did not curate directions.

1. L-Phenylalanine:2-oxoglutarate aminotransferase, EC 2.6.1.1, 2.6.1.24, 2.6.1.42, 2.6.1.5, 2.6.1.57, 2.6.1.58, 2.6.1.60, 2.6.1.7, 2.6.1.9
   2-oxoglutarate + L-phenylalanine <-> keto-phenylpyruvate + L-glutamate  (intracellular)
   Genes: A11Q_835 or A11Q_2074

2. L-tyrosine:2-oxoglutarate aminotransferase, EC 2.6.1.1, 2.6.1.5, 2.6.1.57, 2.6.1.9
   2-oxoglutarate + L-tyrosine zwitterion <-> 3-(4-hydroxyphenyl)pyruvate + L-glutamate  (intracellular)
   Genes: A11Q_2074 or A11Q_835

3. L-Tyrosine:oxygen oxidoreductase (deaminating), EC 1.4.3.2
   H(+) + H2O + dioxygen + L-tyrosine zwitterion <-> H(+) + NH4(+) + 3-(4-hydroxyphenyl)pyruvate + hydrogen peroxide  (intracellular)
   Genes: A11Q_2074 or A11Q_835

4. L-tyrosine:pyruvate aminotransferase, EC 2.6.1.58
   pyruvate + L-tyrosine zwitterion <-> 3-(4-hydroxyphenyl)pyruvate + L-alanine zwitterion  (intracellular)
   Genes: A11Q_2074 or A11Q_835

5. L-phenylalanine:pyruvate aminotransferase, EC 2.6.1.58
   pyruvate + L-phenylalanine <-> keto-phenylpyruvate + L-alanine zwitterion  (intracellular)
   Genes: A11Q_2074 or A11Q_835

6. L-phenylalanine:NAD+ oxidoreductase (deaminating), EC 1.4.1.20, 1.4.1.9
   H2O + NAD(+) + L-phenylalanine <-> H(+) + NADH(2-) + NH4(+) + keto-phenylpyruvate  (intracellular)
   Genes: A11Q_2074 or A11Q_835

7. L-Phenylalanine:oxygen oxidoreductase (deaminating), EC 1.4.3.2
   H2O + dioxygen + L-phenylalanine <-> NH4(+) + keto-phenylpyruvate + hydrogen peroxide  (intracellular)
   Genes: A11Q_2074 or A11Q_835

8. L-Phenylalanine,tetrahydrobiopterin:oxygen oxidoreductase (4-hydroxylating), EC 1.14.16.1
   5,6,7,8-tetrahydrobiopterin + dioxygen + L-phenylalanine <-> H2O + D-erythro-7,8-dihydrobiopterin + L-tyrosine zwitterion  (intracellular)
   Genes: A11Q_2247

9. Phosphoenolpyruvate:D-erythrose-4-phosphate C-(1-carboxyvinyl)transferase (phosphate hydrolysing, 2-carboxy-2-oxoethyl-forming), EC 2.5.1.54, 4.1.2.15
   H2O + D-erythrose 4-phosphate(2-) + phosphoenolpyruvate <-> 7-phospho-2-dehydro-3-deoxy-D-arabino-heptonate + phosphate  (intracellular)
   Genes: A11Q_482

10. 2-Dehydro-3-deoxy-D-arabino-heptonate 7-phosphate phosphate-lyase (cyclyzing), EC 4.2.3.4, 4.6.1.3
   (-)-3-dehydroquinate + phosphate <-> 7-phospho-2-dehydro-3-deoxy-D-arabino-heptonate  (intracellular)
   Genes: A11Q_475

11. 5-O-(1-Carboxyvinyl)-3-phosphoshikimate phosphate-lyase (chorismate-forming), EC 4.2.3.5
   chorismate(2-) + phosphate <-> 5-O-(1-carboxylatovinyl)-3-phosphonatoshikimate  (intracellular)
   Genes: A11Q_478

12. Phosphoenolpyruvate:3-phosphoshikimate 5-O-(1-carboxyvinyl)-transferase, EC 2.5.1.19
   3-phosphoshikimate + phosphoenolpyruvate <-> 5-O-(1-carboxylatovinyl)-3-phosphonatoshikimate + phosphate  (intracellular)
   Genes: A11Q_476

Genes: A11Q_2074, A11Q_835, A11Q_2247, A11Q_482, A11Q_478, A11Q_476, A11Q_475